Geraniol degradation in Escherichia coli KTE109
Subsystem of AGORA2 Escherichia coli KTE109, a genome-scale metabolic model of Escherichia coli KTE109, version 2.01. It holds 4 reactions and 9 genes.

1. geranyl-diphosphate diphosphate-lyase [(3R)-linalool-forming] (GDPDPL)
   Geranyl diphosphate + H2O ⇌ (3R)-Linalool + Diphosphate  (cytosol)
   Genes: WIA_RS16645 or WP_001295939.1

2. geranial:NAD+ oxidoreductase (GRNLOR)
   H2O + NAD+ + trans-Citral ⇌ Geranic acid + 2 H+ + NADH  (cytosol)
   Genes: WP_001289178.1 or WIA_RS04965 or WP_000799956.1

3. 3-hydroxy-5-methylhex-4-enoyl-CoA:NAD+ oxidoreductase (HMHOR)
   3-Hydroxy-5-methylhex-4-enoyl-CoA + NAD+ ⇌ 5-Methyl-3-oxo-4-hexenoyl-CoA + H+ + NADH  (cytosol)
   Genes: WIA_RS10150 or WIA_RS02695

4. 3-hydroxy-3-(4-methylpent-3-en-1-yl)glutaryl-CoA acetate-lyase (HMPGCOAAL)
   3-Hydroxy-3-(4-methylpent-3-en-1-yl)glutaryl-CoA ⇌ 7-Methyl-3-oxo-6-octenoyl-CoA + Acetate  (cytosol)
   Genes: WIA_RS06025 or WP_000224714.1

Genes: WIA_RS16645, WP_001295939.1, WP_001289178.1, WIA_RS04965, WP_000799956.1, WIA_RS10150, WIA_RS02695, WIA_RS06025, WP_000224714.1